One subsystem of SRR9206068.asm1 (Gibbons-Lab/2021_microbiome_course_data), a genome-scale metabolic model of an organism or community that the file does not name: 33 reactions and 23 genes.
The model file names no subsystems; reactions are grouped by the subsystem or pathway that their identifiers have in BiGG, VMH, KEGG or MetaCyc, so a group may be only a fragment of its pathway.

1. 2-Acetolactate methylmutase
   (S)-2-Acetolactate → 2-Oxo-3-hydroxyisovalerate  (cytosol)
   Genes: k141_40_291

2. (R)-2,3-Dihydroxy-3-methylbutanoate:NADP+ oxidoreductase
   (R)-2,3-Dihydroxy-3-methylbutanoate + NADP+ ⇌ 2-Oxo-3-hydroxyisovalerate + H+ + NADPH  (cytosol)
   Genes: k141_40_291

3. 2 methylbutanal dehydrogenase acid forming
   2 methylbutyraldehyde + H2O + NAD+ ⇌ 2 methyl butanoic acid + 2 H+ + NADH  (cytosol)

4. Acetolactate synthase, EC 2.2.1.6
   (S)-2-Acetolactate + Thiamine diphosphate ⇌ Hydroxy ethyl Thiamin diphosphate + Pyruvate  (cytosol)
   Genes: k141_40_295

5. O3-Acetyl-L-serine acetate-lyase (adding hydrogen sulfide)
   O-Acetyl-L-serine + Reduced thioredoxin + Thiosulfate → Acetate + L-Cysteine + Sulfite + Oxidized thioredoxin + H+  (cytosol)
   Genes: k141_53_50

6. Aspartate transaminase
   2-Oxoglutarate + L-Cysteine → L-Glutamate + Mercaptopyruvate  (cytosol)
   Genes: k141_27_274

7. L-alanine dehydrogenase, EC 1.4.1.1
   L-Alanine + H2O + NAD+ → H+ + NADH + Ammonium + Pyruvate  (cytosol)
   Genes: k141_49_47

8. Aspartate-semialdehyde dehydrogenase
   4-Phospho-L-aspartate + NADPH + H+ ⇌ L-Aspartate 4-semialdehyde + NADP+ + Phosphate  (cytosol)
   Genes: k141_27_409

9. Carboxyspermidine dehydrogenase, EC 1.5.1.43
   L-Aspartate 4-semialdehyde + H+ + NADPH + Putrescine → Carboxyspermidine + H2O + NADP+  (cytosol)
   Genes: k141_22_146

10. Carboxynorspermidine decarboxylase, EC 4.1.1.96
   Carboxyspermidine + H+ → CO2 + Spermidine  (cytosol)
   Genes: k141_43_198

11. Carbamoyl-phosphate synthase (glutamine-hydrolysing)
   2 ATP + L-Glutamine + H2O + Bicarbonate → 2 ADP + Carbamoyl phosphate + L-Glutamate + 2 H+ + Phosphate  (cytosol)
   Genes: k141_43_96 and k141_43_97

12. Cystathionine gamma-lyase
   O-Acetyl-L-serine + L-Homocysteine → Acetate + L-Cystathionine + H+  (cytosol)
   Genes: k141_22_21

13. 3-deoxy-D-arabino-heptulosonate 7-phosphate synthetase
   D-Erythrose 4-phosphate + H2O + Phosphoenolpyruvate → 2-Dehydro-3-deoxy-D-arabino-heptonate 7-phosphate + Phosphate  (cytosol)
   Genes: k141_55_16

14. Homocitrate synthase
   Acetyl-CoA + 2-Oxoglutarate + H2O + 2 H+ → CoA + 2 Hydroxybutane 1 2 4 tricarboxylate C7H7O7  (cytosol)
   Genes: k141_42_91 or k141_42_95

15. 3-isopropylmalate dehydrogenase
   3-Carboxy-2-hydroxy-4-methylpentanoate + NAD+ → (2S)-2-isopropyl-3-oxosuccinate + H+ + NADH  (cytosol)
   Genes: k141_42_90

16. (2S)-2-isopropyl-3-oxosuccinate decarboxylation (spontaneous)
   (2S)-2-isopropyl-3-oxosuccinate + H+ → 4-Methyl-2-oxopentanoate + CO2  (cytosol)

17. L-Aspartate 2-oxoglutarate aminotransferase
   L-Arogenate + Oxaloacetate ⇌ L-Aspartate + Prephenate + H+  (cytosol)
   Genes: k141_43_250

18. Argininosuccinate synthase, reversible
   L-Aspartate + ATP + L-Citrulline → AMP + N(omega)-(L-Arginino)succinate + Diphosphate + H+  (cytosol)
   Genes: k141_27_334

19. LL-diaminopimelate aminotransferase, EC 2.6.1.83
   LL-2,6-Diaminoheptanedioate + 2-Oxoglutarate → L-Glutamate + H2O + H+ + 2,3,4,5-Tetrahydrodipicolinate  (cytosol)
   Genes: k141_43_86

20. L-Histidinol NAD oxidoreductase
   L-Histidinol + NAD+ → H+ + L-Histidinal + NADH  (cytosol)
   Genes: k141_15_265

21. L-Histidinal NAD oxidoreductase
   H2O + L-Histidinal + NAD+ → 2 H+ + L-Histidine + NADH  (cytosol)
   Genes: k141_15_265

22. Pyridoxal-5-phosphate synthase
   Glyceraldehyde 3-phosphate + L-Glutamine + Alpha-D-Ribose 5-phosphate → L-Glutamate + 3 H2O + H+ + Phosphate + Pyridoxal 5'-phosphate  (cytosol)

23. Phosphoribosyl-ATP pyrophosphatase
   H2O + 1-(5-Phosphoribosyl)-ATP → Diphosphate + 1-(5-Phosphoribosyl)-AMP + H+  (cytosol)
   Genes: k141_15_130

24. 2 oxobutanoyl coa phosphotransacetylation
   2-Methylbutanoyl-CoA + Phosphate → 2 methylbutanoyl p + CoA  (cytosol)
   Genes: k141_27_374

25. 2 methylbutanoyl p acyl kinase
   2 methylbutanoyl p + ADP → 2 methyl butanoic acid + ATP  (cytosol)
   Genes: k141_27_373

26. Isovaleryl coa phosphotransacetylation
   Isovaleryl-CoA + Phosphate → CoA + Isovaleryl phosphate  (cytosol)
   Genes: k141_27_374

27. Isovaleryl p acyl kinase
   ADP + Isovaleryl phosphate → 3 methylbutanoic acid + ATP  (cytosol)
   Genes: k141_27_373

28. Isobutyryl phosphotransacetylase
   Isobutyryl-CoA + Phosphate → CoA + Isobutyryl phosphate  (cytosol)
   Genes: k141_27_374

29. Isobutyryl p acyl kinase
   ADP + Isobutyryl phosphate → 2 methylpropanoic acid + ATP  (cytosol)
   Genes: k141_27_373

30. 2 methylpropanoic acid transport H symport
   2 methylpropanoic acid [cytosol] + H+ [cytosol] ⇌ 2 methylpropanoic acid [extracellular space] + H+ [extracellular space]

31. Shikimate kinase
   ATP + Shikimate → ADP + Shikimate 5-phosphate + H+  (cytosol)
   Genes: k141_56_142

32. Phosphoserine:homoserine phosphotransferase
   L-Homoserine + O-Phospho-L-serine → O-Phospho-L-homoserine + L-Serine  (cytosol)

33. Threonine phosphotransferase
   O-Phospho-L-serine + L-Threonine → L-Serine + L-Threonine O-3-phosphate  (cytosol)

Subsystem: Amino Acid Metabolism